Naphthalene degradation in Limosilactobacillus reuteri
Subsystem of Lactobacillus reuteri strain 111f (Tjmoutinho/Lactobacillus), a genome-scale metabolic model of Limosilactobacillus reuteri. It holds 7 reactions and 5 genes.
The model file names no subsystems; reactions are grouped by the subsystem or pathway that their identifiers have in BiGG, VMH, KEGG or MetaCyc, so a group may be only a fragment of its pathway.

- H2O + NAD + 3-Methylsalicylaldehyde <=> NADH + 2 H+ + 3-Methylsalicylate in the cytosol. rxn04723 (EC 1.2.1.-), encoded by 1598_._334_._peg_._287.
- NAD + (2-Naphthyl)methanol <=> NADH + H+ + 2-Naphthaldehyde in the cytosol. (2-naphthyl)methanol:NAD+ oxidoreductase (EC 1.1.1.1), encoded by 1598_._334_._peg_._1242 or 1598_._334_._peg_._2200 or 1598_._334_._peg_._2239 or 1598_._334_._peg_._430.
- H2O + NAD + 2-Naphthaldehyde <=> NADH + 2 H+ + 2-Naphthoic acid in the cytosol. rxn04737 (EC 1.2.1.-), encoded by 1598_._334_._peg_._287.
- H2O + NAD + Salicylaldehyde <=> NADH + 2 H+ + SALC in the cytosol. salicylaldehyde:NAD+ oxidoreductase (EC 1.2.1.-, 1.2.1.65), encoded by 1598_._334_._peg_._287.
- NAD + 1-Naphthalenemethanol <=> NADH + H+ + 1-Naphthaldehyde in the cytosol. 1-hydroxymethylnaphthalene:NAD+ oxidoreductase (EC 1.1.1.1), encoded by 1598_._334_._peg_._1242 or 1598_._334_._peg_._2200 or 1598_._334_._peg_._2239 or 1598_._334_._peg_._430.
- H2O + NAD + 1-Naphthaldehyde <=> NADH + 2 H+ + 1-Naphthoic acid in the cytosol. rxn04727 (EC 1.2.1.-), encoded by 1598_._334_._peg_._287.
- H2O + NAD + 4-Hydroxymethylsalicylaldehyde <=> NADH + 2 H+ + 4-Hydroxymethylsalicylate in the cytosol. rxn04744 (EC 1.2.1.-), encoded by 1598_._334_._peg_._287.